One subsystem of Lactobacillus kimchicus JCM 15530 (Tjmoutinho/Lactobacillus), a genome-scale metabolic model of Secundilactobacillus kimchicus JCM 15530: 12 reactions and 27 genes.
The model file names no subsystems; reactions are grouped by the subsystem or pathway that their identifiers have in BiGG, VMH, KEGG or MetaCyc, so a group may be only a fragment of its pathway.

- H2O + NADP + 4-Oxobutanoate → NADPH + Succinate + 2 H+ in the cytosol. Succinate-semialdehyde:NADP+ oxidoreductase (EC 1.2.1.16, 1.2.1.79), encoded by 1302272_._4_._peg_._2968 or 1302272_._4_._peg_._2969.
- H2O + N-Acetyl-L-aspartate ⇌ Acetate + L-Aspartate in the cytosol. N-Acetyl-L-aspartate amidohydrolase (EC 3.5.1.15), encoded by 1302272_._4_._peg_._1565 or 1302272_._4_._peg_._1566.
- H2O + ATP + L-Aspartate + L-Glutamine → PPi + AMP + L-Glutamate + 2 H+ + L-Asparagine in the cytosol. L-aspartate:L-glutamine amido-ligase (AMP-forming) (EC 6.3.5.4), encoded by 1302272_._4_._peg_._2063 or 1302272_._4_._peg_._2064.
- ATP + NH3 + L-Glutamate → ADP + Phosphate + L-Glutamine + H+ in the cytosol. L-Glutamate:ammonia ligase (ADP-forming) (EC 6.3.1.2), encoded by 1302272_._4_._peg_._2268.
- NADP + 2 L-Glutamate ⇌ NADPH + 2-Oxoglutarate + L-Glutamine + H+ in the cytosol. L-Glutamate:NADP+ oxidoreductase (transaminating) (EC 1.4.1.13), encoded by (1302272_._4_._peg_._1844 or 1302272_._4_._peg_._1845 or 1302272_._4_._peg_._1846 or 1302272_._4_._peg_._1847) and (1302272_._4_._peg_._1848 or 1302272_._4_._peg_._1849).
- H2O + NADP + L-Glutamate ⇌ NADPH + NH3 + 2-Oxoglutarate + H+ in the cytosol. L-Glutamate:NADP+ oxidoreductase (deaminating) (EC 1.4.1.3, 1.4.1.4), encoded by 1302272_._4_._peg_._1879.
- 2-Oxoglutarate + L-Aspartate ⇌ L-Glutamate + Oxaloacetate in the cytosol. L-Aspartate:2-oxoglutarate aminotransferase (EC 2.6.1.1), encoded by 1302272_._4_._peg_._118 or 1302272_._4_._peg_._2763 or 1302272_._4_._peg_._2764 or 1302272_._4_._peg_._752.
- ATP + NH3 + L-Aspartate → PPi + AMP + 2 H+ + L-Asparagine in the cytosol. L-Aspartate:ammonia ligase (AMP-forming) (EC 6.3.1.1, 6.3.5.4), encoded by 1302272_._4_._peg_._2826 or 1302272_._4_._peg_._2827.
- ATP + L-Aspartate + Citrulline ⇌ PPi + AMP + 2 H+ + L-Argininosuccinate in the cytosol. L-Citrulline:L-aspartate ligase (AMP-forming) (EC 6.3.4.5), encoded by 1302272_._4_._peg_._1045 or 1302272_._4_._peg_._1046.
- L-Argininosuccinate ⇌ L-Arginine + Fumarate in the cytosol. 2-(Nomega-L-arginino)succinate arginine-lyase (fumarate-forming) (EC 4.3.2.1), encoded by 1302272_._4_._peg_._1043 or 1302272_._4_._peg_._1044.
- H2O + NAD + 4-Oxobutanoate → NADH + Succinate + 2 H+ in the cytosol. Succinate-semialdehyde:NAD+ oxidoreductase (EC 1.2.1.16, 1.2.1.24), encoded by 1302272_._4_._peg_._2968 or 1302272_._4_._peg_._2969.
- H2O + 2 ATP + CO2 + NH3 ⇌ 2 ADP + Phosphate + 3 H+ + Carbamoylphosphate in the cytosol. Carbon-dioxide:ammonia ligase (ADP-forming,carbamate-phosphorylating) (EC 6.3.4.16, 6.3.4.16-), encoded by 1302272_._4_._peg_._3788 or 1302272_._4_._peg_._3789 or 1302272_._4_._peg_._3790.

Subsystem: Alanine, aspartate and glutamate metabolism